methyl parathion degradation in an organism or community that the file does not name
Subsystem of output (mishakula-group/BioEMMA_article), a genome-scale metabolic model of an organism or community that the file does not name. It holds 3 reactions and 1 gene.

reaction | equation | compartment | EC | gene rule | PMID
rxn03721 | H2O + DNTP <-> H+ + PNP + DETP | cytosol | 3.1.8.1 | BJKHBEAE_03120 | -
rxn03837 | H2O + Paraoxon <-> H+ + PNP + Diethylphosphoric acid | cytosol | 3.1.8.1 | BJKHBEAE_03120 | -
rxn11584 | H2O + Aryl dialkyl phosphate <-> H+ + Phenol + Dialkyl phosphate | cytosol | 3.1.8.1 | BJKHBEAE_03120 | -